AGORA2 Streptococcus mutans ST6: Pyrimidine synthesis
Organism: Streptococcus mutans ST6
22 reactions and 16 genes.

1. Carbamoyl-Phosphate Synthase (Glutamine-Hydrolysing) (CBPS), EC 6.3.5.5
   2 ATP + L-glutamine + Water + Bicarbonate -> 2 ADP + Carbamoyl phosphate + L-glutamate + 2 proton + hydrogenphosphate  (cytosol)
   Genes: 857117.3.478_1.peg or 857117.3.479_4.peg

2. aspartate carbamoyltransferase (ASPCT), EC 2.1.3.2
   L-aspartate + Carbamoyl phosphate -> N-Carbamoyl-L-aspartate + proton + hydrogenphosphate  (cytosol)
   Genes: 857117.3.480_5.peg

3. Dihydroorotase (DHORTS), EC 3.5.2.3
   (S)-dihydroorotate + Water <-> N-Carbamoyl-L-aspartate + proton  (cytosol)
   Genes: 857117.3.1133_6.peg

4. CTP Synthase (Glutamine) (CTPS2), EC 6.3.4.2
   ATP + L-glutamine + Water + UTP -> ADP + CTP + L-glutamate + 2 proton + hydrogenphosphate  (cytosol)
   Genes: 857117.3.542_19.peg

5. Fumarate dependent DHORD (DHORDfum), EC 1.3.98.1
   (S)-dihydroorotate + Fumarate -> Orotate + Succinate  (cytosol)
   Genes: 857117.3.1261_9.peg

6. Orotidine-5-phosphate pyrophosphate phosphoribosyltransferase (OROTPT), EC 2.4.2.10
   Orotate + 5-Phospho-alpha-D-ribose 1-diphosphate -> Orotidine 5-phosphate + Diphosphate  (cytosol)
   Genes: 857117.3.1677_13.peg

7. Orotidine-5-Phosphate Decarboxylase (OMPDC), EC 4.1.1.23
   proton + Orotidine 5-phosphate -> Carbon dioxide + UMP  (cytosol)
   Genes: 857117.3.1676_14.peg

8. Uridine Kinase (ATP:Uridine) (URIK1), EC 2.7.1.213, 2.7.1.48
   ATP + Uridine -> ADP + proton + UMP  (cytosol)
   Genes: SMU85_RS07765 or WP_002262709.1

9. cytidine kinase (dCTP:Cytidine) (URIK10), EC 2.7.1.48
   Cytidine + dCTP -> CMP + dCDP + proton  (cytosol)
   Genes: SMU85_RS07765

10. cytidine kinase (dUTP:Cytidine) (URIK11), EC 2.7.1.48
   Cytidine + dUTP -> CMP + dUDP + proton  (cytosol)
   Genes: SMU85_RS07765

11. cytidine kinase (dATP:Cytidine) (URIK12), EC 2.7.1.48
   Cytidine + dATP -> CMP + dADP + proton  (cytosol)
   Genes: SMU85_RS07765

12. cytidine kinase (dGTP:Cytidine) (URIK13), EC 2.7.1.48
   Cytidine + dGTP -> CMP + dGDP + proton  (cytosol)
   Genes: SMU85_RS07765

13. cytidine kinase (dTTP:Cytidine) (URIK14), EC 2.7.1.48
   Cytidine + dTTP -> CMP + dTDP + proton  (cytosol)
   Genes: SMU85_RS07765

14. uridine kinase (GTP:Uridine) (URIK2), EC 2.7.1.48
   GTP + Uridine -> GDP + proton + UMP  (cytosol)
   Genes: SMU85_RS07765 or WP_002262709.1

15. uridine kinase (ITP:Uridine) (URIK3), EC 2.7.1.48
   ITP(3-) + Uridine -> proton + IDP(3-) + UMP  (cytosol)
   Genes: SMU85_RS07765 or WP_002262709.1

16. uridine kinase (UTP:Uridine) (URIK4), EC 2.7.1.48
   Uridine + UTP -> proton + UDP + UMP  (cytosol)
   Genes: SMU85_RS07765

17. uridine kinase (dCTP:Uridine) (URIK5), EC 2.7.1.48
   dCTP + Uridine -> dCDP + proton + UMP  (cytosol)
   Genes: SMU85_RS07765

18. uridine kinase (dUTP:Uridine) (URIK6), EC 2.7.1.48
   dUTP + Uridine -> dUDP + proton + UMP  (cytosol)
   Genes: SMU85_RS07765

19. uridine kinase (dATP:Uridine) (URIK7), EC 2.7.1.48
   dATP + Uridine -> dADP + proton + UMP  (cytosol)
   Genes: SMU85_RS07765

20. uridine kinase (dGTP:Uridine) (URIK8), EC 2.7.1.48
   dGTP + Uridine -> dGDP + proton + UMP  (cytosol)
   Genes: SMU85_RS07765

21. uridine kinase (dTTP:Uridine) (URIK9), EC 2.7.1.48
   dTTP + Uridine -> dTDP + proton + UMP  (cytosol)
   Genes: SMU85_RS07765

22. yUMP synthetase (YUMPS), EC 4.2.1.70
   alpha-D-Ribose 5-phosphate + uracil <-> Water + Pseudouridine 5-phosphate  (cytosol)
   Genes: (SMU85_RS06655 and SMU85_RS07235) or (SMU85_RS07515 and (WP_002262563.1 or SMU85_RS06285) and unknown genes and SMU85_RS06895)